One subsystem of Lactobacillus plantarum strain RI-265 (Tjmoutinho/Lactobacillus), a genome-scale metabolic model of Lactiplantibacillus plantarum: 4 reactions and 3 genes.
The model file names no subsystems; reactions are grouped by the subsystem or pathway that their identifiers have in BiGG, VMH, KEGG or MetaCyc, so a group may be only a fragment of its pathway.

- H2O + H+ + Cyromazine <=> NH3 + N-Cyclopropylammeline in the cytosol. rxn04779 (EC 3.5.4.-), encoded by 1590_._622_._peg_._2866.
- H2O + H+ + N-Cyclopropylammeline <=> NH3 + N-Cyclopropylammelide in the cytosol. rxn04780 (EC 3.5.4.-), encoded by 1590_._622_._peg_._2866.
- H2O + H+ + N-Cyclopropylammelide <=> Cyanuric acid + Cyclopropylamine in the cytosol. rxn04781 (EC 3.5.4.-), encoded by 1590_._622_._peg_._2866.
- H2O + Biuret <=> NH3 + Allophanate in the cytosol. biuret amidohydrolase (EC 3.5.1.84), encoded by 1590_._622_._peg_._1918 or 1590_._622_._peg_._2041.

Genes: 1590_._622_._peg_._2866, 1590_._622_._peg_._1918, 1590_._622_._peg_._2041

Subsystem: Atrazine degradation